Pathway: Ubiquinone and other terpenoid-quinone biosynthesis - Ligilactobacillus salivarius UCC118
KEGG pathway lsl00130
Organism: Ligilactobacillus salivarius UCC118 (Prokaryotes > Bacteria > Bacilli > Ligilactobacillus)
Genes are placed on KEGG's reference pathway by orthology. The organism may not use every step.
Class: Metabolism > Metabolism of cofactors and vitamins

Reactions
  2-Succinylbenzoate => 2-Succinylbenzoyl-CoA. ATP + 2-Succinylbenzoate + CoA <=> AMP + Diphosphate + 2-Succinylbenzoyl-CoA (R04030, EC 6.2.1.26). Catalysed by o-succinylbenzoate---CoA ligase: menE (LSL_0175).
  2-Succinylbenzoyl-CoA <=> 1,4-Dihydroxy-2-naphthoyl-CoA. 2-Succinylbenzoyl-CoA <=> 1,4-Dihydroxy-2-naphthoyl-CoA + H2O (R07263, EC 4.1.3.36). Catalysed by naphthoate synthase: menB (LSL_0174).
  1,4-Dihydroxy-2-naphthoyl-CoA => 1,4-Dihydroxy-2-naphthoate. 1,4-Dihydroxy-2-naphthoyl-CoA + H2O <=> 1,4-Dihydroxy-2-naphthoate + CoA (R07262, EC 3.1.2.28). Catalysed by 1,4-dihydroxy-2-naphthoyl-CoA hydrolase: comA (LSL_0173).
  1,4-Dihydroxy-2-naphthoate + all-trans-Polyprenyl diphosphate => Demethylmenaquinol. all-trans-Polyprenyl diphosphate + 1,4-Dihydroxy-2-naphthoate <=> Demethylmenaquinol + Diphosphate + CO2 (R10757, EC 2.5.1.74). Catalysed by 1,4-dihydroxy-2-naphthoate polyprenyltransferase: menA (LSL_1027).
  Phylloquinone => Phylloquinol. Phylloquinone + NADH + H+ <=> Phylloquinol + NAD+ (R03816, EC 1.6.5.2). Catalysed by NAD(P)H dehydrogenase (quinone): LSL_0973.
  Menaquinone => Menaquinol. Menaquinone + H+ + NADH <=> Menaquinol + NAD+ (R02964, EC 1.6.5.2). Catalysed by NAD(P)H dehydrogenase (quinone): LSL_0973.
